Organism: Mus musculus
Category: Metabolite Pathway / Metabolic
Propagated by homology from SMP0041681

## Summary
A triglyceride (TG, triacylglycerol, TAG, or triacylglyceride) is an ester derived from glycerol and three fatty acids. Triglycerides are the main constituents of body fat in humans and other animals, as well as vegetable fat. They are also present in the blood to enable the bidirectional transference of adipose fat and blood glucose from the liver, and are a major component of human skin oils (Wikipedia). De novo biosynthesis of triglycerides is also known as the phosphatidic acid pathway, and it is mainly associated with the liver and adipose tissue. All membrane-localized enzymes are coloured dark green in the image. First, dihydroxyacetone phosphate (or glycerone phosphate) from glycolysis is used by the cytosolic enzyme glycerol-3-phosphate dehydrogenase [NAD(+)] to synthesize sn-glycerol 3-phosphate. Second, the mitochondrial outer membrane enzyme glycerol-3-phosphate acyltransferase esterifies an acyl-group to the sn-1 position of sn-glycerol 3-phosphate to form 1-acyl-sn-glycerol 3-phosphate (lysophosphatidic acid or LPA). The next three steps are localized to the endoplasmic reticulum membrane. The enzyme 1-acyl-sn-glycerol-3-phosphate acyltransferase converts LPA into phosphatidic acid (1,2-diacyl-sn-glycerol 3-phosphate) by esterifying an acyl-group to the sn-2 position of the glycerol backbone. Next, magnesium-dependent phosphatidate phosphatase catalyzes the conversion of phosphatidic acid into diacylglycerol. Last, the enzyme diacylglycerol O-acyltransferase synthesizes triacylglycerol from diacylglycerol and a fatty acyl-CoA.

## Proteins
Diacylglycerol O-acyltransferase 1 (Dgat1, Q9Z2A7); Glycerol-3-phosphate acyltransferase 1, mitochondrial (Gpam, Q61586); Phosphatidate phosphatase LPIN1 (Lpin1, Q91ZP3); 1-acyl-sn-glycerol-3-phosphate acyltransferase beta (Agpat2, Q8K3K7); Glycerol-3-phosphate dehydrogenase [NAD(+)], cytoplasmic (Gpd1, P13707)

## Metabolites
Anteisoheptadecanoyl-CoA; Coenzyme A; DG(i-22:0/14:0/0:0); Dihydroxyacetone phosphate; Glycerol 3-phosphate; Hydrogen Ion; Isodocosanoyl-CoA; LPA(i-22:0/0:0); NAD; NADH; PA(i-22:0/14:0); Phosphate; TG(i-22:0/14:0/a-17:0); Tetradecanoyl-CoA; Water

## Reactions and transport
1. NADH + Dihydroxyacetone phosphate + Hydrogen Ion => NAD + Glycerol 3-phosphate; catalysed by Glycerol-3-phosphate dehydrogenase [NAD(+)], cytoplasmic (Gpd1)
2. Isodocosanoyl-CoA + Glycerol 3-phosphate => Coenzyme A + LPA(i-22:0/0:0); catalysed by Glycerol-3-phosphate acyltransferase 1, mitochondrial (Gpam)
3. Transport: LPA(i-22:0/0:0) [Mitochondrial Outer Membrane] => LPA(i-22:0/0:0) [Endoplasmic Reticulum Membrane]
4. LPA(i-22:0/0:0) + Tetradecanoyl-CoA => Coenzyme A + PA(i-22:0/14:0); catalysed by 1-acyl-sn-glycerol-3-phosphate acyltransferase beta (Agpat2)
5. PA(i-22:0/14:0) + Water => DG(i-22:0/14:0/0:0) + Phosphate; catalysed by Phosphatidate phosphatase LPIN1 (Lpin1)
6. DG(i-22:0/14:0/0:0) + Anteisoheptadecanoyl-CoA => Coenzyme A + TG(i-22:0/14:0/a-17:0); catalysed by Diacylglycerol O-acyltransferase 1 (Dgat1)

## Linked pathways
Glycolysis via Dihydroxyacetone phosphate

## References
PMID 8944226, PMID 3027100, PMID 3755721, PMID 3015943, PMID 11792863, PMID 11138012, PMID 16141072

Pathway: De Novo Triacylglycerol Biosynthesis TG(i-22:0/14:0/a-17:0) (SMP0104222, PW105262)